O-Antigen nucleotide sugar biosynthesis - Bacillus sp. JS
KEGG pathway bjs00541
Organism: Bacillus sp. JS (Prokaryotes > Bacteria > Bacilli > Bacillus)
Genes are placed on KEGG's reference pathway by orthology. The organism may not use every step.
Class: Metabolism > Glycan biosynthesis and metabolism

## dTDP-L-Rha biosynthesis, Glc-1P => dTDP-L-Rha (module M00793, partly present)
Step 1: D-Glucose 1-phosphate => dTDP-glucose. dTTP + D-Glucose 1-phosphate <=> Diphosphate + dTDP-glucose (R02328, EC 2.7.7.24). Catalysed by glucose-1-phosphate thymidylyltransferase: MY9_3876.
Step 2: dTDP-glucose => dTDP-4-oxo-6-deoxy-D-glucose. dTDP-glucose <=> dTDP-4-oxo-6-deoxy-D-glucose + H2O (R06513, EC 4.2.1.46). Catalysed by dTDP-glucose 4,6-dehydratase: MY9_3875.
Step 3: dTDP-4-oxo-6-deoxy-D-glucose <=> dTDP-4-dehydro-beta-L-rhamnose (R06514, EC 5.1.3.13). Catalysed by dTDP-4-dehydrorhamnose 3,5-epimerase: MY9_3874.
Step 4: dTDP-4-dehydro-beta-L-rhamnose => dTDP-L-rhamnose. Reaction R02777. No gene is listed for this step.

## CDP-Abe biosynthesis, Glc-1P => CDP-Abe (module M01030, partly present)
Step 1: D-Glucose 1-phosphate <=> CDP-glucose. CTP + D-Glucose 1-phosphate <=> Diphosphate + CDP-glucose (R00956, EC 2.7.7.33). Catalysed by glucose-1-phosphate cytidylyltransferase: MY9_0820.
Step 2: CDP-glucose => CDP-4-dehydro-6-deoxy-D-glucose. CDP-glucose <=> CDP-4-dehydro-6-deoxy-D-glucose + H2O (R02426, EC 4.2.1.45). Catalysed by CDP-glucose 4,6-dehydratase: MY9_0821.
Step 3: CDP-4-dehydro-6-deoxy-D-glucose => CDP-4-dehydro-3,6-dideoxy-D-glucose. Reaction R03391 or R03392. No gene is listed for this step.
Step 4: CDP-4-dehydro-3,6-dideoxy-D-glucose => CDP-abequose. Reaction R08711. No gene is listed for this step.

## Further reactions
UDP-glucose => UDP-glucuronate. UDP-glucose + H2O + 2 NAD+ <=> UDP-glucuronate + 2 NADH + 2 H+ (R00286, EC 1.1.1.22). Catalysed by UDPglucose 6-dehydrogenase: MY9_3607, MY9_3092, MY9_3688.
UDP-N-acetyl-alpha-D-glucosamine <=> UDP-N-acetyl-D-mannosamine (R00420, EC 5.1.3.14). Catalysed by UDP-N-acetylglucosamine 2-epimerase (non-hydrolysing): MY9_3616.
D-Glucose 1-phosphate <=> UDP-glucose. UTP + D-Glucose 1-phosphate <=> Diphosphate + UDP-glucose (R00289, EC 2.7.7.9). Catalysed by UTP--glucose-1-phosphate uridylyltransferase: MY9_1985, MY9_3620, MY9_3090.
N-Acetyl-alpha-D-glucosamine 1-phosphate => UDP-N-acetyl-alpha-D-glucosamine. UTP + N-Acetyl-alpha-D-glucosamine 1-phosphate <=> Diphosphate + UDP-N-acetyl-alpha-D-glucosamine (R00416, EC 2.7.7.23). Catalysed by bifunctional UDP-N-acetylglucosamine pyrophosphorylase / glucosamine-1-phosphate N-acetyltransferase: MY9_0050.

## Other genes on the map
MY9_4002: GalE [K01784; EC 5.1.3.2]
MY9_0650: Phosphomannose isomerase type I [K01809; EC 5.3.1.8]
MY9_1312: mannose-6-phosphate isomerase [K01809; EC 5.3.1.8]
MY9_3635: Phosphomannose isomerase type I [K01809; EC 5.3.1.8]
